Sulfur metabolism in Arcobacter cryaerophilus L406
Subsystem of EMBL GEMs Arcobacter cryaerophilus L406, a genome-scale metabolic model of Arcobacter cryaerophilus L406. It holds 4 reactions and 2 genes.
The model file names no subsystems; reactions are grouped by the subsystem or pathway that their identifiers have in BiGG, VMH, KEGG or MetaCyc, so a group may be only a fragment of its pathway.

- Adenosine 5'-phosphosulfate + Reduced thioredoxin -> AMP + 2 H+ + Sulfite + Oxidized thioredoxin in the cytosol. Adenosine 5'-phosphosulfate reductase; (EC 1.8.4.10), encoded by WP_066218172.1.
- Reduced FMN + O2 + Taurine -> Aminoacetaldehyde + FMN + H+ + H2O + Sulfite in the cytosol. FMNH2 dependent monooxygenase, no gene assigned.
- Aminoacetaldehyde + H2O + NAD+ -> Glycine + 2 H+ + NADH in the cytosol. Aminoacetaldehyde oxidation, encoded by WP_066220475.1.
- H2O + 3'-Phosphoadenylyl sulfate -> 2 H+ + Adenosine 3',5'-bisphosphate + Sulfate in the cytosol. PAPSSH (EC 3.6.2.2), no gene assigned.

Genes: WP_066220475.1, WP_066218172.1